One subsystem of AGORA2 Enterococcus faecium 7330614 1, a genome-scale metabolic model of Enterococcus faecium 7330614 1, version 2.01: 101 reactions and 6 genes.

1. 2-methylpropionyl-ACPmalonyl-[acyl-carrier-protein] C-acyltransferase (decarboxylating), EC 2.3.1.41
   2-methylpropionyl-ACP,isobutyryl-ACP + H+ + Malonyl-[acyl-carrier protein] -> 4-methyl-3-oxo-pentanoyl-ACP + acyl carrier protein + CO2  (cytosol)
   Genes: SEG_RS06725 and SEG_RS06745

2. 4-methyl-3-oxo-pentanoyl-ACPNADP+ oxidoreductase, EC 1.1.1.100
   4-methyl-3-oxo-pentanoyl-ACP + H+ + NADPH <-> 4-methyl-3-hydroxy-pentanoyl-ACP + NADP+  (cytosol)
   Genes: SEG_RS06740 or SEG_RS03890

3. 3-methylbutanoyl-ACPmalonyl-[acyl-carrier-protein] C-acyltransferase (decarboxylating), EC 2.3.1.41
   3-methylbutanoyl-ACP,isovaleryl-ACP + H+ + Malonyl-[acyl-carrier protein] -> 5-methyl-3-oxo-hexanoyl-ACP + acyl carrier protein + CO2  (cytosol)
   Genes: SEG_RS06725 and SEG_RS06745

4. 5-methyl-3-oxo-hexanoyl-ACPNADP+ oxidoreductase, EC 1.1.1.100
   5-methyl-3-oxo-hexanoyl-ACP + H+ + NADPH <-> 5-methyl-3-hydroxy-hexanoyl-ACP + NADP+  (cytosol)
   Genes: SEG_RS06740 or SEG_RS03890

5. 5-methyl-3-hydroxy-hexanoyl-ACP hydro-lyase, EC 4.2.1.59
   5-methyl-3-hydroxy-hexanoyl-ACP -> 5-methyl-trans-hex-2-enoyl-ACP + H2O  (cytosol)

6. 5-methyl-trans-hex-2-enoyl-ACPNAD+ oxidoreductase (A-specific), EC 1.3.1.9
   5-methyl-trans-hex-2-enoyl-ACP + H+ + NADH -> 5-methyl-hexanoyl-ACP + NAD+  (cytosol)
   Genes: SEG_RS08205

7. 5-methyl-hexanoyl-ACPmalonyl-[acyl-carrier-protein] C-acyltransferase (decarboxylating), EC 2.3.1.41
   5-methyl-hexanoyl-ACP + H+ + Malonyl-[acyl-carrier protein] -> 7-methyl-3-oxo-octanoyl-ACP + acyl carrier protein + CO2  (cytosol)
   Genes: SEG_RS06725 and SEG_RS06745

8. 7-methyl-3-oxo-octanoyl-ACPNADP+ oxidoreductase, EC 1.1.1.100
   7-methyl-3-oxo-octanoyl-ACP + H+ + NADPH <-> 7-methyl-3-hydroxy-octanoyl-ACP + NADP+  (cytosol)
   Genes: SEG_RS03890 or SEG_RS06740

9. 7-methyl-3-hydroxy-octanoyl-ACP hydro-lyase, EC 4.2.1.59
   7-methyl-3-hydroxy-octanoyl-ACP -> 7-methyl-trans-oct-2-enoyl-ACP + H2O  (cytosol)

10. 7-methyl-trans-oct-2-enoyl-ACPNAD+ oxidoreductase (A-specific), EC 1.3.1.9
   7-methyl-trans-oct-2-enoyl-ACP + H+ + NADH -> 7-methyl-octanoyl-ACP + NAD+  (cytosol)
   Genes: SEG_RS08205

11. 7-methyl-octanoyl-ACPmalonyl-[acyl-carrier-protein] C-acyltransferase (decarboxylating), EC 2.3.1.41
   7-methyl-octanoyl-ACP + H+ + Malonyl-[acyl-carrier protein] -> 9-methyl-3-oxo-decanoyl-ACP + acyl carrier protein + CO2  (cytosol)
   Genes: SEG_RS06725 and SEG_RS06745

12. 9-methyl-3-oxo-decanoyl-ACPNADP+ oxidoreductase, EC 1.1.1.100
   9-methyl-3-oxo-decanoyl-ACP + H+ + NADPH <-> 9-methyl-3-hydroxy-decanoyl-ACP + NADP+  (cytosol)
   Genes: SEG_RS03890 or SEG_RS06740

13. 9-methyl-3-hydroxy-decanoyl-ACP hydro-lyase, EC 4.2.1.59
   9-methyl-3-hydroxy-decanoyl-ACP -> 9-methyl-trans-dec-2-enoyl-ACP + H2O  (cytosol)

14. 9-methyl-trans-dec-2-enoyl-ACPNAD+ oxidoreductase (A-specific), EC 1.3.1.9
   9-methyl-trans-dec-2-enoyl-ACP + H+ + NADH -> 9-methyl-decanoyl-ACP + NAD+  (cytosol)
   Genes: SEG_RS08205

15. 9-methyl-decanoyl-ACPmalonyl-[acyl-carrier-protein] C-acyltransferase (decarboxylating), EC 2.3.1.41
   9-methyl-decanoyl-ACP + H+ + Malonyl-[acyl-carrier protein] -> 11-methyl-3-oxo-dodecanoyl-ACP + acyl carrier protein + CO2  (cytosol)
   Genes: SEG_RS06725 and SEG_RS06745

16. 11-methyl-3-oxo-dodecanoyl-ACPNADP+ oxidoreductase, EC 1.1.1.100
   11-methyl-3-oxo-dodecanoyl-ACP + H+ + NADPH <-> 11-methyl-3-hydroxy-dodecanoyl-ACP + NADP+  (cytosol)
   Genes: SEG_RS03890 or SEG_RS06740

17. 11-methyl-3-hydroxy-dodecanoyl-ACP hydro-lyase, EC 4.2.1.59
   11-methyl-3-hydroxy-dodecanoyl-ACP -> 11-methyl-trans-dodec-2-enoyl-ACP + H2O  (cytosol)

18. 11-methyl-trans-dodec-2-enoyl-ACPNAD+ oxidoreductase (A-specific), EC 1.3.1.9
   11-methyl-trans-dodec-2-enoyl-ACP + H+ + NADH -> 11-methyl-dodecanoyl-ACP + NAD+  (cytosol)
   Genes: SEG_RS08205

19. 11-methyl-dodecanoyl-ACPmalonyl-[acyl-carrier-protein] C-acyltransferase (decarboxylating), EC 2.3.1.41
   11-methyl-dodecanoyl-ACP + H+ + Malonyl-[acyl-carrier protein] -> 13-methyl-3-oxo-tetra-decanoyl-ACP + acyl carrier protein + CO2  (cytosol)
   Genes: SEG_RS06745 and SEG_RS06725

20. 13-methyl-3-oxo-tetra-decanoyl-ACPNADP+ oxidoreductase, EC 1.1.1.100
   13-methyl-3-oxo-tetra-decanoyl-ACP + H+ + NADPH <-> 13-methyl-3-hydroxy-tetra-decanoyl-ACP + NADP+  (cytosol)
   Genes: SEG_RS03890 or SEG_RS06740

21. 13-methyl-3-hydroxy-tetra-decanoyl-ACP hydro-lyase, EC 4.2.1.59
   13-methyl-3-hydroxy-tetra-decanoyl-ACP -> 13-methyl-trans-tetra-dec-2-enoyl-ACP + H2O  (cytosol)

22. 13-methyl-trans-tetra-dec-2-enoyl-ACPNAD+ oxidoreductase (A-specific), EC 1.3.1.9
   13-methyl-trans-tetra-dec-2-enoyl-ACP + H+ + NADH -> 13-methyl-tetra-decanoyl-ACP + NAD+  (cytosol)
   Genes: SEG_RS08205

23. 13-methyl-tetra-decanoyl-ACPmalonyl-[acyl-carrier-protein] C-acyltransferase (decarboxylating), EC 2.3.1.41
   13-methyl-tetra-decanoyl-ACP + H+ + Malonyl-[acyl-carrier protein] -> 15-methyl-3-oxo-hexa-decanoyl-ACP + acyl carrier protein + CO2  (cytosol)
   Genes: SEG_RS06725 and SEG_RS06745

24. 15-methyl-3-oxo-hexa-decanoyl-ACPNADP+ oxidoreductase, EC 1.1.1.100
   15-methyl-3-oxo-hexa-decanoyl-ACP + H+ + NADPH <-> 15-methyl-3-hydroxy-hexa-decanoyl-ACP + NADP+  (cytosol)
   Genes: SEG_RS06740 or SEG_RS03890

25. 15-methyl-3-hydroxy-hexa-decanoyl-ACP hydro-lyase, EC 4.2.1.59
   15-methyl-3-hydroxy-hexa-decanoyl-ACP -> 15-methyl-trans-hexa-dec-2-enoyl-ACP + H2O  (cytosol)

26. 15-methyl-trans-hexa-dec-2-enoyl-ACPNAD+ oxidoreductase (A-specific), EC 1.3.1.9
   15-methyl-trans-hexa-dec-2-enoyl-ACP + H+ + NADH -> 15-methyl-hexa-decanoyl-ACP + NAD+  (cytosol)
   Genes: SEG_RS08205

27. 4-methyl-3-oxo-hexanoyl-ACPmalonyl-[acyl-carrier-protein] C-acyltransferase (decarboxylating), EC 2.3.1.41
   2-methylbutanoyl-ACP,2-methylbutyryl-ACP + H+ + Malonyl-[acyl-carrier protein] -> 4-methyl-3-oxo-hexanoyl-ACP + acyl carrier protein + CO2  (cytosol)
   Genes: SEG_RS06745 and SEG_RS06725

28. 4-methyl-3-oxo-hexanoyl-ACPNADP+ oxidoreductase, EC 1.1.1.100
   4-methyl-3-oxo-hexanoyl-ACP + H+ + NADPH <-> 4-methyl-3-hydroxy-hexanoyl-ACP + NADP+  (cytosol)
   Genes: SEG_RS03890 or SEG_RS06740

29. 4-methyl-3-hydroxy-hexanoyl-ACP hydro-lyase, EC 4.2.1.59
   4-methyl-3-hydroxy-hexanoyl-ACP -> 4-methyl-trans-hex-2-enoyl-ACP + H2O  (cytosol)

30. 4-methyl-trans-hex-2-enoyl-ACPNAD+ oxidoreductase (A-specific), EC 1.3.1.9
   4-methyl-trans-hex-2-enoyl-ACP + H+ + NADH -> 4-methyl-hexanoyl-ACP + NAD+  (cytosol)
   Genes: SEG_RS08205

31. 4-methyl-hexanoyl-ACPmalonyl-[acyl-carrier-protein] C-acyltransferase (decarboxylating), EC 2.3.1.41
   4-methyl-hexanoyl-ACP + H+ + Malonyl-[acyl-carrier protein] -> 6-methyl-3-oxo-octanoyl-ACP + acyl carrier protein + CO2  (cytosol)
   Genes: SEG_RS06725 and SEG_RS06745

32. 6-methyl-3-oxo-octanoyl-ACPNADP+ oxidoreductase, EC 1.1.1.100
   6-methyl-3-oxo-octanoyl-ACP + H+ + NADPH <-> 6-methyl-3-hydroxy-octanoyl-ACP + NADP+  (cytosol)
   Genes: SEG_RS03890 or SEG_RS06740

33. 6-methyl-3-hydroxy-octanoyl-ACP hydro-lyase, EC 4.2.1.59
   6-methyl-3-hydroxy-octanoyl-ACP -> 6-methyl-trans-oct-2-enoyl-ACP + H2O  (cytosol)

34. 6-methyl-trans-oct-2-enoyl-ACPNAD+ oxidoreductase (A-specific), EC 1.3.1.9
   6-methyl-trans-oct-2-enoyl-ACP + H+ + NADH -> 6-methyl-octanoyl-ACP + NAD+  (cytosol)
   Genes: SEG_RS08205

35. 6-methyl-octanoyl-ACPmalonyl-[acyl-carrier-protein] C-acyltransferase (decarboxylating), EC 2.3.1.41
   6-methyl-octanoyl-ACP + H+ + Malonyl-[acyl-carrier protein] -> 8-methyl-3-oxo-decanoyl-ACP + acyl carrier protein + CO2  (cytosol)
   Genes: SEG_RS06725 and SEG_RS06745

36. 8-methyl-3-oxo-decanoyl-ACPNADP+ oxidoreductase, EC 1.1.1.100
   8-methyl-3-oxo-decanoyl-ACP + H+ + NADPH <-> 8-methyl-3-hydroxy-decanoyl-ACP + NADP+  (cytosol)
   Genes: SEG_RS03890 or SEG_RS06740

37. 8-methyl-3-hydroxy-decanoyl-ACP hydro-lyase, EC 4.2.1.59
   8-methyl-3-hydroxy-decanoyl-ACP -> 8-methyl-trans-dec-2-enoyl-ACP + H2O  (cytosol)

38. 8-methyl-trans-dec-2-enoyl-ACPNAD+ oxidoreductase (A-specific), EC 1.3.1.9
   8-methyl-trans-dec-2-enoyl-ACP + H+ + NADH -> 8-methyl-decanoyl-ACP + NAD+  (cytosol)
   Genes: SEG_RS08205

39. 8-methyl-decanoyl-ACPmalonyl-[acyl-carrier-protein] C-acyltransferase (decarboxylating), EC 2.3.1.41
   8-methyl-decanoyl-ACP + H+ + Malonyl-[acyl-carrier protein] -> 10-methyl-3-oxo-dodecanoyl-ACP + acyl carrier protein + CO2  (cytosol)
   Genes: SEG_RS06725 and SEG_RS06745

40. 10-methyl-3-oxo-dodecanoyl-ACPNADP+ oxidoreductase, EC 1.1.1.100
   10-methyl-3-oxo-dodecanoyl-ACP + H+ + NADPH <-> 10-methyl-3-hydroxy-dodecanoyl-ACP + NADP+  (cytosol)
   Genes: SEG_RS03890 or SEG_RS06740

41. 10-methyl-3-hydroxy-dodecanoyl-ACP hydro-lyase, EC 4.2.1.59
   10-methyl-3-hydroxy-dodecanoyl-ACP -> 10-methyl-trans-dodec-2-enoyl-ACP + H2O  (cytosol)

42. 10-methyl-trans-dodec-2-enoyl-ACPNAD+ oxidoreductase (A-specific), EC 1.3.1.9
   10-methyl-trans-dodec-2-enoyl-ACP + H+ + NADH -> 10-methyl-dodecanoyl-ACP + NAD+  (cytosol)
   Genes: SEG_RS08205

43. 10-methyl-dodecanoyl-ACPmalonyl-[acyl-carrier-protein] C-acyltransferase (decarboxylating), EC 2.3.1.41
   10-methyl-dodecanoyl-ACP + H+ + Malonyl-[acyl-carrier protein] -> 12-methyl-3-oxo-tetra-decanoyl-ACP + acyl carrier protein + CO2  (cytosol)
   Genes: SEG_RS06725 and SEG_RS06745

44. 12-methyl-3-oxo-tetra-decanoyl-ACPNADP+ oxidoreductase, EC 1.1.1.100
   12-methyl-3-oxo-tetra-decanoyl-ACP + H+ + NADPH <-> 12-methyl-3-hydroxy-tetra-decanoyl-ACP + NADP+  (cytosol)
   Genes: SEG_RS06740 or SEG_RS03890

45. 12-methyl-3-hydroxy-tetra-decanoyl-ACP hydro-lyase, EC 4.2.1.59
   12-methyl-3-hydroxy-tetra-decanoyl-ACP -> 12-methyl-trans-tetra-dec-2-enoyl-ACP + H2O  (cytosol)

46. 12-methyl-trans-tetra-dec-2-enoyl-ACPNAD+ oxidoreductase (A-specific), EC 1.3.1.9
   12-methyl-trans-tetra-dec-2-enoyl-ACP + H+ + NADH -> 12-methyl-tetra-decanoyl-ACP + NAD+  (cytosol)
   Genes: SEG_RS08205

47. 12-methyl-tetra-decanoyl-ACPmalonyl-[acyl-carrier-protein] C-acyltransferase (decarboxylating), EC 2.3.1.41
   12-methyl-tetra-decanoyl-ACP + H+ + Malonyl-[acyl-carrier protein] -> 14-methyl-3-oxo-hexa-decanoyl-ACP + acyl carrier protein + CO2  (cytosol)
   Genes: SEG_RS06725 and SEG_RS06745

48. 14-methyl-3-oxo-hexa-decanoyl-ACPNADP+ oxidoreductase, EC 1.1.1.100
   14-methyl-3-oxo-hexa-decanoyl-ACP + H+ + NADPH <-> 14-methyl-3-hydroxy-hexa-decanoyl-ACP + NADP+  (cytosol)
   Genes: SEG_RS06740 or SEG_RS03890

49. 14-methyl-3-hydroxy-hexa-decanoyl-ACP hydro-lyase, EC 4.2.1.59
   14-methyl-3-hydroxy-hexa-decanoyl-ACP -> 14-methyl-trans-hexa-dec-2-enoyl-ACP + H2O  (cytosol)

50. 14-methyl-trans-hexa-dec-2-enoyl-ACPNAD+ oxidoreductase (A-specific), EC 1.3.1.9
   14-methyl-trans-hexa-dec-2-enoyl-ACP + H+ + NADH -> 14-methyl-hexa-decanoyl-ACP + NAD+  (cytosol)
   Genes: SEG_RS08205

51. enoyl-[acyl-carrier-protein] reductase (NADH) (n-C10:0), EC 1.3.1.9
   H+ + NADH + trans-Dec-2-enoyl-[acyl-carrier protein] -> Decanoyl-ACP (n-C10:0ACP) + NAD+  (cytosol)
   Genes: SEG_RS08205

52. 3-oxoacyl-[acyl-carrier-protein] synthase (n-C12:0), EC 2.3.1.41
   Decanoyl-ACP (n-C10:0ACP) + H+ + Malonyl-[acyl-carrier protein] -> 3-Oxododecanoyl-[acyl-carrier protein] + acyl carrier protein + CO2  (cytosol)
   Genes: SEG_RS06725 and SEG_RS06745

53. 3-oxoacyl-[acyl-carrier-protein] reductase (n-C12:0), EC 1.1.1.100
   3-Oxododecanoyl-[acyl-carrier protein] + H+ + NADPH <-> (R)-3-Hydroxydodecanoyl-[acyl-carrier protein] + NADP+  (cytosol)
   Genes: SEG_RS06740 or SEG_RS03890

54. 10-methyl-trans-undec-2-enoyl-ACPNAD+ oxidoreductase (A-specific), EC 1.3.1.9
   10-methyl-trans-undec-2-enoyl-ACP + H+ + NADH -> 10-methyl-undecanoyl-ACP + NAD+  (cytosol)
   Genes: SEG_RS08205

55. 10-methyl-undecanoyl-ACPmalonyl-[acyl-carrier-protein] C-acyltransferase (decarboxylating), EC 2.3.1.41
   10-methyl-undecanoyl-ACP + H+ + Malonyl-[acyl-carrier protein] -> 12-methyl-3-oxo-tridecanoyl-ACP + acyl carrier protein + CO2  (cytosol)
   Genes: SEG_RS06725 and SEG_RS06745

56. 12-methyl-3-oxo-tridecanoyl-ACPNADP+ oxidoreductase, EC 1.1.1.100
   12-methyl-3-oxo-tridecanoyl-ACP + H+ + NADPH <-> 12-methyl-3-hydroxy-tridecanoyl-ACP + NADP+  (cytosol)
   Genes: SEG_RS03890 or SEG_RS06740

57. enoyl-[acyl-carrier-protein] reductase (NADH) (n-C12:0), EC 1.3.1.9
   H+ + NADH + trans-Dodec-2-enoyl-[acyl-carrier protein] -> Dodecanoyl-ACP (n-C12:0ACP) + NAD+  (cytosol)
   Genes: SEG_RS08205

58. 3-oxoacyl-[acyl-carrier-protein] synthase (n-C14:0), EC 2.3.1.41
   Dodecanoyl-ACP (n-C12:0ACP) + H+ + Malonyl-[acyl-carrier protein] -> 3-Oxotetradecanoyl-[acyl-carrier protein] + acyl carrier protein + CO2  (cytosol)
   Genes: SEG_RS06725 and SEG_RS06745

59. 3-oxoacyl-[acyl-carrier-protein] reductase (n-C14:0), EC 1.1.1.100
   3-Oxotetradecanoyl-[acyl-carrier protein] + H+ + NADPH <-> (R)-3-Hydroxytetradecanoyl-[acyl-carrier protein] + NADP+  (cytosol)
   Genes: SEG_RS03890 or SEG_RS06740

60. 12-methyl-trans-tridec-2-enoyl-ACPNAD+ oxidoreductase (A-specific), EC 1.3.1.9
   12-methyl-trans-tridec-2-enoyl-ACP + H+ + NADH -> 12-methyl-tridecanoyl-ACP + NAD+  (cytosol)
   Genes: SEG_RS08205

61. 12-methyl-tridecanoyl-ACPmalonyl-[acyl-carrier-protein] C-acyltransferase (decarboxylating), EC 2.3.1.41
   12-methyl-tridecanoyl-ACP + H+ + Malonyl-[acyl-carrier protein] -> 14-methyl-3-oxo-pentadecanoyl-ACP + acyl carrier protein + CO2  (cytosol)
   Genes: SEG_RS06725 and SEG_RS06745

62. 14-methyl-3-oxo-pentadecanoyl-ACPNADP+ oxidoreductase, EC 1.1.1.100
   14-methyl-3-oxo-pentadecanoyl-ACP + H+ + NADPH <-> 14-methyl-3-hydroxy-pentadecanoyl-ACP + NADP+  (cytosol)
   Genes: SEG_RS06740 or SEG_RS03890

63. enoyl-[acyl-carrier-protein] reductase (NADH) (n-C14:0), EC 1.3.1.9
   H+ + NADH + trans-Tetradec-2-enoyl-[acyl-carrier protein] -> Myristoyl-ACP (n-C14:0ACP) + NAD+  (cytosol)
   Genes: SEG_RS08205

64. 3-oxoacyl-[acyl-carrier-protein] synthase (n-C16:0), EC 2.3.1.41
   H+ + Malonyl-[acyl-carrier protein] + Myristoyl-ACP (n-C14:0ACP) -> 3-Oxohexadecanoyl-[acyl-carrier protein] + acyl carrier protein + CO2  (cytosol)
   Genes: SEG_RS06725 and SEG_RS06745

65. 3-oxoacyl-[acyl-carrier-protein] reductase (n-C16:0), EC 1.1.1.100
   3-Oxohexadecanoyl-[acyl-carrier protein] + H+ + NADPH <-> R-3-hydroxypalmitoyl-[acyl-carrier protein] + NADP+  (cytosol)
   Genes: SEG_RS03890 or SEG_RS06740

66. 14-methyl-trans-pentadec-2-enoyl-ACPNAD+ oxidoreductase (A-specific), EC 1.3.1.9
   14-methyl-trans-pentadec-2-enoyl-ACP + H+ + NADH -> 14-methyl-pentadecanoyl-ACP + NAD+  (cytosol)
   Genes: SEG_RS08205

67. enoyl-[acyl-carrier-protein] reductase (NADH) (n-C16:0), EC 1.3.1.9
   H+ + NADH + trans-Hexadec-2-enoyl-[acyl-carrier protein] -> NAD+ + Palmitoyl-ACP (n-C16:0ACP)  (cytosol)
   Genes: SEG_RS08205

68. 3-oxoacyl-[acyl-carrier-protein] synthase (n-C18:0), EC 2.3.1.41
   H+ + Malonyl-[acyl-carrier protein] + Palmitoyl-ACP (n-C16:0ACP) -> 3-Oxooctadecanoyl-[acyl-carrier protein] + acyl carrier protein + CO2  (cytosol)
   Genes: SEG_RS06725 and SEG_RS06745

69. 3-oxoacyl-[acyl-carrier-protein] reductase (n-C18:0), EC 1.1.1.100
   3-Oxooctadecanoyl-[acyl-carrier protein] + H+ + NADPH <-> (R)-3-Hydroxyoctadecanoyl-[acyl-carrier protein] + NADP+  (cytosol)
   Genes: SEG_RS06740 or SEG_RS03890

70. enoyl-[acyl-carrier-protein] reductase (NADH) (n-C18:0), EC 1.3.1.9
   H+ + NADH + trans-octadec-2-enoyl-[acyl-carrier protein] -> NAD+ + Octadecanoyl-ACP (n-C18:0ACP)  (cytosol)
   Genes: SEG_RS08205

71. enoyl-[acyl-carrier-protein] reductase (NADH) (n-C4:0), EC 1.3.1.9
   But-2-enoyl-[acyl-carrier protein] + H+ + NADH -> Butyryl-ACP (n-C4:0ACP) + NAD+  (cytosol)
   Genes: SEG_RS08205

72. 3-oxoacyl-[acyl-carrier-protein] synthase (n-C6:0), EC 2.3.1.41
   Butyryl-ACP (n-C4:0ACP) + H+ + Malonyl-[acyl-carrier protein] -> 3-Oxohexanoyl-[acyl-carrier protein] + acyl carrier protein + CO2  (cytosol)
   Genes: SEG_RS06745 and SEG_RS06725

73. 3-oxoacyl-[acyl-carrier-protein] reductase (n-C6:0), EC 1.1.1.100
   3-Oxohexanoyl-[acyl-carrier protein] + H+ + NADPH <-> (R)-3-Hydroxyhexanoyl-[acyl-carrier protein] + NADP+  (cytosol)
   Genes: SEG_RS06740 or SEG_RS03890

74. 4-methyl-trans-pent-2-enoyl-ACPNAD+ oxidoreductase (A-specific), EC 1.3.1.9
   4-methyl-trans-pent-2-enoyl-ACP + H+ + NADH -> 4-methyl-pentanoyl-ACP + NAD+  (cytosol)
   Genes: SEG_RS08205

75. 4-methyl-pentanoyl-ACPmalonyl-[acyl-carrier-protein] C-acyltransferase (decarboxylating), EC 2.3.1.41
   4-methyl-pentanoyl-ACP + H+ + Malonyl-[acyl-carrier protein] -> 6-methyl-3-oxo-heptanoyl-ACP + acyl carrier protein + CO2  (cytosol)
   Genes: SEG_RS06745 and SEG_RS06725

76. 6-methyl-3-oxo-heptanoyl-ACPNADP+ oxidoreductase, EC 1.1.1.100
   6-methyl-3-oxo-heptanoyl-ACP + H+ + NADPH <-> 6-methyl-3-hydroxy-heptanoyl-ACP + NADP+  (cytosol)
   Genes: SEG_RS06740 or SEG_RS03890

77. enoyl-[acyl-carrier-protein] reductase (NADH) (n-C6:0), EC 1.3.1.9
   H+ + NADH + trans-Hex-2-enoyl-[acyl-carrier protein] -> Hexanoyl-ACP (n-C6:0ACP) + NAD+  (cytosol)
   Genes: SEG_RS08205

78. 3-oxoacyl-[acyl-carrier-protein] synthase (n-C8:0), EC 2.3.1.41
   H+ + Hexanoyl-ACP (n-C6:0ACP) + Malonyl-[acyl-carrier protein] -> 3-Oxooctanoyl-[acyl-carrier protein] + acyl carrier protein + CO2  (cytosol)
   Genes: SEG_RS06745 and SEG_RS06725

79. 3-oxoacyl-[acyl-carrier-protein] reductase (n-C8:0), EC 1.1.1.100
   3-Oxooctanoyl-[acyl-carrier protein] + H+ + NADPH <-> (R)-3-Hydroxyoctanoyl-[acyl-carrier protein] + NADP+  (cytosol)
   Genes: SEG_RS06740 or SEG_RS03890

80. 6-methyl-trans-hept-2-enoyl-ACPNAD+ oxidoreductase (A-specific), EC 1.3.1.9
   6-methyl-trans-hept-2-enoyl-ACP + H+ + NADH -> 6-methyl-heptanoyl-ACP + NAD+  (cytosol)
   Genes: SEG_RS08205

81. 6-methyl-heptanoyl-ACPmalonyl-[acyl-carrier-protein] C-acyltransferase (decarboxylating), EC 2.3.1.41
   6-methyl-heptanoyl-ACP + H+ + Malonyl-[acyl-carrier protein] -> 8-methyl-3-oxo-nonanoyl-ACP + acyl carrier protein + CO2  (cytosol)
   Genes: SEG_RS06725 and SEG_RS06745

82. 8-methyl-3-oxo-nonanoyl-ACPNADP+ oxidoreductase, EC 1.1.1.100
   8-methyl-3-oxo-nonanoyl-ACP + H+ + NADPH <-> 8-methyl-3-hydroxy-nonanoyl-ACP + NADP+  (cytosol)
   Genes: SEG_RS03890 or SEG_RS06740

83. enoyl-[acyl-carrier-protein] reductase (NADH) (n-C8:0), EC 1.3.1.9
   H+ + NADH + trans-Oct-2-enoyl-[acyl-carrier protein] -> NAD+ + Octanoyl-ACP (n-C8:0ACP)  (cytosol)
   Genes: SEG_RS08205

84. 3-oxoacyl-[acyl-carrier-protein] synthase (n-C10:0), EC 2.3.1.41
   H+ + Malonyl-[acyl-carrier protein] + Octanoyl-ACP (n-C8:0ACP) -> 3-Oxodecanoyl-[acyl-carrier protein] + acyl carrier protein + CO2  (cytosol)
   Genes: SEG_RS06725 and SEG_RS06745

85. 3-oxoacyl-[acyl-carrier-protein] reductase (n-C10:0), EC 1.1.1.100
   3-Oxodecanoyl-[acyl-carrier protein] + H+ + NADPH <-> (R)-3-Hydroxydecanoyl-[acyl-carrier protein] + NADP+  (cytosol)
   Genes: SEG_RS03890 or SEG_RS06740

86. 8-methyl-trans-non-2-enoyl-ACPNAD+ oxidoreductase (A-specific), EC 1.3.1.9
   8-methyl-trans-non-2-enoyl-ACP + H+ + NADH -> 8-methyl-nonanoyl-ACP + NAD+  (cytosol)
   Genes: SEG_RS08205

87. 8-methyl-nonanoyl-ACPmalonyl-[acyl-carrier-protein] C-acyltransferase (decarboxylating), EC 2.3.1.41
   8-methyl-nonanoyl-ACP + H+ + Malonyl-[acyl-carrier protein] -> 10-methyl-3-oxo-undecanoyl-ACP + acyl carrier protein + CO2  (cytosol)
   Genes: SEG_RS06745 and SEG_RS06725

88. 10-methyl-3-oxo-undecanoyl-ACPNADP+ oxidoreductase, EC 1.1.1.100
   10-methyl-3-oxo-undecanoyl-ACP + H+ + NADPH <-> 10-methyl-3-hydroxy-undecanoyl-ACP + NADP+  (cytosol)
   Genes: SEG_RS03890 or SEG_RS06740

89. Fatty-Acid- Coenzyme A Ligase (Tetradecanoate), EC 6.2.1.3
   ATP + CoA + tetradecanoate (n-C14:0) -> AMP + Diphosphate + Tetradecanoyl-CoA (n-C14:0CoA)  (cytosol)
   Genes: SEG_RS08700

90. C160 Fatty Acid Activation, EC 6.2.1.3
   ATP + CoA + Hexadecanoate (n-C16:0) -> AMP + Palmitoyl-CoA (n-C16:0CoA) + Diphosphate  (cytosol)
   Genes: SEG_RS08700

91. Fatty-Acid- Coenzyme A Ligase (Hexadecenoate)
   ATP + CoA + Hexadecenoate (n-C16:1) <-> AMP + Hexadecenoyl-CoA (n-C16:1CoA) + Diphosphate  (cytosol)
   Genes: SEG_RS08700

92. C180 Fatty Acid Activation, EC 6.2.1.3
   ATP + CoA + octadecanoate (n-C18:0) -> AMP + Diphosphate + Stearoyl-CoA (n-C18:0CoA)  (cytosol)
   Genes: SEG_RS08700

93. C181 Fatty Acid Activation, EC 6.2.1.3
   ATP + CoA + octadecenoate (n-C18:1) -> AMP + Octadecenoyl-CoA (n-C18:1CoA) + Diphosphate  (cytosol)
   Genes: SEG_RS08700

94. fatty-acid--CoA ligase (ANTEISO15), EC 6.2.1.3
   ATP + CoA + Fatty acid (Anteiso-C15:0) <-> fa4coa,Anteiso-C15:0 CoA Anteisopentadecanoyl-CoA + AMP + Diphosphate  (cytosol)
   Genes: SEG_RS08700

95. fatty-acid--CoA ligase (ANTEISO17), EC 6.2.1.3
   ATP + CoA + Fatty acid (Anteiso-C17:0) <-> fa12coa,Anteiso-C17:0 CoA Anteisoheptadecanoyl-CoA + AMP + Diphosphate  (cytosol)
   Genes: SEG_RS08700

96. fatty-acid--CoA ligase (ISO14), EC 6.2.1.3
   ATP + CoA + Fatty acid (Iso-C14:0) <-> AMP + fa1coa,Iso-C14:0 CoA Isotetradecanoyl-CoA + Diphosphate  (cytosol)
   Genes: SEG_RS08700

97. fatty-acid--CoA ligase (ISO15), EC 6.2.1.3
   ATP + CoA + Fatty acid (Iso-C15:0) <-> AMP + fa3coa,Iso-C15:0 CoA Isopentadecanoyl-CoA + Diphosphate  (cytosol)
   Genes: SEG_RS08700

98. fatty-acid--CoA ligase (ISO16), EC 6.2.1.3
   ATP + CoA + Fatty acid (iso-C16:0) <-> AMP + fa6coa,Iso-C16:0 CoA Isohexadecanoyl-CoA + Diphosphate  (cytosol)
   Genes: SEG_RS08700

99. fatty-acid--CoA ligase (ISO17), EC 6.2.1.3
   ATP + CoA + Fatty acid (Iso-C17:0) <-> AMP + fa11coa, Iso-C17:0 CoA Isoheptadecanoyl-CoA + Diphosphate  (cytosol)
   Genes: SEG_RS08700

100. beta-ketoacyl-ACP synthase, EC 2.3.1.41
   Acetyl-ACP + H+ + Malonyl-[acyl-carrier protein] -> acyl carrier protein + Acetoacetyl-ACP + CO2  (cytosol)
   Genes: SEG_RS06745 and SEG_RS06725

101. 3-oxoacyl-[acyl-carrier-protein] reductase (n-C4:0), EC 1.1.1.100
   Acetoacetyl-ACP + H+ + NADPH <-> (3R)-3-Hydroxyacyl-[acyl-carrier protein] + NADP+  (cytosol)
   Genes: SEG_RS06740 or SEG_RS03890

Genes: SEG_RS03890, SEG_RS06740, SEG_RS06725, SEG_RS06745, SEG_RS08205, SEG_RS08700

Subsystem: Fatty acid synthesis